One subsystem of Model Exported from COBRA Toolbox (emilpaulitz/PCM), a genome-scale metabolic model of an organism or community that the file does not name: 3 reactions.

1. AMP aminohydrolase, EC 3.5.4.17, 3.5.4.6
   Adenosine 5-monophosphate + H2O, water + H+, proton + 0.446876 prot_standard => Inosine 5-Monophosphate + Ammonia  (chloroplast)
   Note: Evidence and GPR from Uniprot or BRENDA

2. IMP:NAD+ oxidoreductase, EC 1.1.1.205
   H2O, water + H+, proton + Inosine 5-Monophosphate + Nicotinamide adenine dinucleotide + 0.446876 prot_standard => Nicotinamide adenine dinucleotide - reduced + Xanthosine 5'-phosphate  (chloroplast)
   Note: Evidence and GPR from Uniprot or BRENDA

3. IMP:NAD+ oxidoreductase (reversible), EC 1.1.1.205
   Nicotinamide adenine dinucleotide - reduced + Xanthosine 5'-phosphate + 0.446876 prot_standard => H2O, water + H+, proton + Inosine 5-Monophosphate + Nicotinamide adenine dinucleotide  (chloroplast)
   Note: Evidence and GPR from Uniprot or BRENDA

Subsystem: MetaCyc:adenosine nucleotides degradation I